Path2Models BMID000000141014: Glycerolipid metabolism
Organism: Enterobacter asburiae (strain LF7a)
12 reactions and 13 genes.
The model assigns no subsystems; reactions are grouped by the KEGG pathway of their KEGG reaction, so a group may be only a fragment of its pathway. Arrows are two-way because the pipeline did not curate directions.

1. ATP:(R)-glycerate 3-phosphotransferase, EC 2.7.1.31
   H(+) + 3-phospho-D-glycerate + ADP ⇌ D-glycerate + ATP  (intracellular)
   Genes: Entas_3486 or Entas_3796

2. ATP:glycerone phosphotransferase, EC 2.7.1.29
   H(+) + ADP + glycerone phosphate ⇌ ATP + glycerone  (intracellular)
   Genes: Entas_3904

3. glycerol:NAD+ 2-oxidoreductase, EC 1.1.1.1, 1.1.1.14, 1.1.1.287, 1.1.1.6, 1.1.99.22
   H(+) + NADH(2-) + glycerone ⇌ NAD(+) + alditol  (intracellular)
   Genes: Entas_4326

4. ATP:glycerol 3-phosphotransferase, EC 2.7.1.30
   H(+) + sn-glycerol 3-phosphate(2-) + ADP ⇌ ATP + alditol  (intracellular)
   Genes: Entas_1067 or Entas_4343

5. glycerol:NADP+ 2-oxidoreductase (glycerone-forming), EC 1.1.1.-, 1.1.1.156
   H(+) + glycerone + NADPH ⇌ NADP(+) + alditol  (intracellular)
   Genes: Entas_4326

6. sn-glycerol-3-phosphate phosphohydrolase, EC 3.1.3.21
   H2O + sn-glycerol 3-phosphate(2-) ⇌ alditol + phosphate  (intracellular)
   Genes: Entas_1067 or Entas_4343

7. Digalactosyl-diacylglycerol galactohydrolase, EC 3.2.1.22
   3-[alpha-D-galactosyl-(1->6)-beta-D-galactosyl]-1,2-diacyl-sn-glycerol + H2O ⇌ D-galactopyranose + 1,2-diacyl-3-beta-D-galactosyl-sn-glycerol  (intracellular)
   Genes: Entas_4372

8. acyl-CoA:1-acyl-sn-glycerol-3-phosphate 2-O-acyltransferase, EC 2.3.1.51
   a 1,2-diacylglycerol-3-phosphate + CoA ⇌ 1-acyl-sn-glycerol 3-phosphate + acyl-CoA  (intracellular)
   Genes: Entas_3690

9. acyl-CoA:sn-glycerol-3-phosphate 1-O-acyltransferase, EC 2.3.1.15
   CoA + 1-acyl-sn-glycerol 3-phosphate ⇌ acyl-CoA + sn-glycerol 3-phosphate(2-)  (intracellular)
   Genes: Entas_0270 or Entas_1623 or Entas_3733

10. Phosphatidylglycerol:membrane-derived-oligosaccharide-D-glucose glycerophosphotransferase, EC 2.7.8.20
   Diglucosyl-diacylglycerol + sn-glycerol 3-phosphate(2-) ⇌ Glycerophosphoglycoglycerolipid + 1,2-diacyl-sn-glycerol  (intracellular)
   Genes: Entas_0560

11. ATP:1,2-diacylglycerol 3-phosphotransferase, EC 2.7.1.107
   H(+) + a 1,2-diacylglycerol-3-phosphate + ADP ⇌ ATP + 1,2-diacyl-sn-glycerol  (intracellular)
   Genes: Entas_0271

12. 1,2-diacyl-sn-glycerol 3-phosphate phosphohydrolase, EC 3.1.3.4, 3.1.3.81
   1,2-diacyl-sn-glycerol + phosphate ⇌ a 1,2-diacylglycerol-3-phosphate + H2O  (intracellular)
   Genes: Entas_0271

Genes: Entas_3486, Entas_3796, Entas_3690, Entas_0270, Entas_1623, Entas_3733, Entas_3904, Entas_1067, Entas_4343, Entas_4326, Entas_4372, Entas_0560, Entas_0271